One subsystem of 2702.97 (emmamglass/Gardnerella_Pangenome), a genome-scale metabolic model of Gardnerella vaginalis: 6 reactions and 6 genes.
The model file names no subsystems; reactions are grouped by the subsystem or pathway that their identifiers have in BiGG, VMH, KEGG or MetaCyc, so a group may be only a fragment of its pathway.
Gene identifiers with a prefix, such as gvg:HMPREF0421_20811, appear to be sequence matches in KEGG and can belong to other species.

- 1,2-diacyl-sn-glycerol 3-phosphate + CTP ⇌ CDP-diacylglycerol + PPi in the cytosol. CTP:phosphatidate cytidyltransferase (EC 2.7.7.41), encoded by gvg:HMPREF0421_20811.
- Phosphatidylglycerol + CDP-diacylglycerol ⇌ Cardiolipin + CMP + H+ in the cytosol. Cdp-Diacylglycerol:Phosphatidylglycerol 3-Phosphatidyltransferase (EC 2.7.8.-), encoded by gvg:HMPREF0421_20814.
- Glycerol-3-phosphate + CDP-diacylglycerol ⇌ Phosphatidylglycerophosphate + CMP + H+ in the cytosol. CDPdiacylglycerol:sn-glycerol-3-phosphate 3-phosphatidyltransferase (EC 2.7.8.5), encoded by gvg:HMPREF0421_20860 or gvg:HMPREF0421_20870.
- ps_BS + H+ ⇌ Phosphatidylethanolamine + CO2 in the cytosol. Phsophatidyl-L-serine carboxy-lyase (EC 4.1.1.65), encoded by tts:Ththe16_1193.
- NAD + Glycerol-3-phosphate ⇌ NADH + H+ + Glycerone-phosphate in the cytosol. 1.1.1.8-RXN (EC 1.1.1.94), encoded by gvg:HMPREF0421_20312.
- NADP + Glycerol-3-phosphate ⇌ NADPH + H+ + Glycerone-phosphate in the cytosol. Glycerol-3-Phosphate Dehydrogenase (Nad(P)+)-(Nadp) (EC 1.1.1.94), encoded by gvg:HMPREF0421_20312.

Subsystem: Glycerophospholipid metabolism